PWY-8328 in an organism or community that the file does not name
Subsystem of Rectum.out.p_ctg.gfa.seq.fa.len.circular.fa.137 (ParkinsonLab/ChickenGIT_modeling), a genome-scale metabolic model of an organism or community that the file does not name. It holds 3 reactions.

reaction | equation | compartment | EC | gene rule | PMID
Acetate:CoA ligase (AMP-forming) | ATP + CoA + Acetate → H+ + AMP + PPi + Acetyl-CoA | cytosol | 6.2.1.1 | - | -
ATP:acetate adenylyltransferase | ATP + Acetate → PPi + Acetyl adenylate | cytosol | 6.2.1.1 | - | -
acetyl adenylate:CoA acetyltransferase | CoA + Acetyl adenylate → H+ + AMP + Acetyl-CoA | cytosol | 6.2.1.1 | - | -